Biotin metabolism in Shigella sonnei 3233 85
Subsystem of AGORA2 Shigella sonnei 3233 85, a genome-scale metabolic model of Shigella sonnei 3233 85, version 2.01. It holds 17 reactions and 9 genes.

1. 8-amino-7-oxononanoate synthase (AOXSr), EC 2.3.1.47
   L-alanine + H+ + Pimeloyl-CoA ⇌ 8-Amino-7-oxononanoate + CO2 + CoA  (cytosol)

2. adenosylmethionine-8-amino-7-oxononanoate transaminase (AMAOTr), EC 2.6.1.62
   8-Amino-7-oxononanoate + S-Adenosyl-L-methionine ⇌ S-Adenosyl-4-methylthio-2-oxobutanoate + 7,8-Diaminononanoate  (cytosol)
   Genes: 766163.3.820.peg

3. dethiobiotin synthase (DBTS), EC 6.3.3.3
   ATP + CO2 + 7,8-Diaminononanoate → ADP + Dethiobiotin + 3 H+ + phosphate  (cytosol)
   Genes: 766163.3.1726.peg or 766163.3.824.peg

4. Biotin synthase (BTS4), EC 2.8.1.6
   S-Adenosyl-L-methionine + Dethiobiotin + Sulfur → Biotin + 5-Deoxyadenosine + H+ + L-methionine  (cytosol)
   Genes: 766163.3.821.peg

5. Biotin sulfoxide reductase (BSORx), EC 1.-.-.-
   d-biotin d-sulfoxide + H+ + NADH → Biotin + H2O + NAD+  (cytosol)
   Genes: BD79_RS03640

6. Biotin sulfoxide reductase (BSORy), EC 1.-.-.-
   d-biotin d-sulfoxide + H+ + NADPH → Biotin + H2O + NADP+  (cytosol)
   Genes: BD79_RS03640

7. biotin-carboxyl-carrier-protein:carbon-dioxide ligase (ADP-forming) (BTNCLi)
   Holocarboxylase (biotin covalent bound to Lys residue of apoC) + ATP + Bicarbonate → ADP + Carboxybiotin-carboxyl-carrier protein + H+ + phosphate  (cytosol)
   Genes: BD79_RS02035 and unknown gene and BD79_RS05800 and BD79_RS05795

8. Malonyl-CoA methyltransferase BioC (MALCOAMT), EC 2.1.1.197
   S-Adenosyl-L-methionine + Malonyl-CoA → S-Adenosyl-L-homocysteine + Malonyl-CoA methyl ester  (cytosol)

9. Malonyl-CoA condensation catalyzed by FabH (MALCOACD)
   H+ + Malonyl-[acyl-carrier protein] + Malonyl-CoA methyl ester → 3-ketoglutaryl-ACP methyl ester + CO2 + CoA  (cytosol)

10. 3-ketoacyl-ACP-reductase (FabG) (3OAACPR1)
   3-ketoglutaryl-ACP methyl ester + H+ + NADPH → 3-hydroxyglutaryl-ACP methyl ester + NADP+  (cytosol)

11. 3-hydroxyacyl-ACP-dehydratase (FabZ) (3HACPR1)
   3-hydroxyglutaryl-ACP methyl ester → Enoylglutaryl-ACP methyl ester + H2O  (cytosol)

12. Enoyl-ACP-reductase (FabI) (EACPR1)
   Enoylglutaryl-ACP methyl ester + H+ + NADPH → Glutaryl-ACP methyl ester + NADP+  (cytosol)

13. Glutaryl-ACP condensation catalyzed by FabB or FabF (GACPCD)
   Glutaryl-ACP methyl ester + H+ + Malonyl-[acyl-carrier protein] → 3-ketopimeloyl-ACP methyl ester + acyl carrier protein + CO2  (cytosol)

14. 3-ketoacyl-ACP-reductase (FabG) (3OAACPR2)
   3-ketopimeloyl-ACP methyl ester + H+ + NADPH → 3-hydroxypimeloyl-ACP methyl ester + NADP+  (cytosol)

15. 3-hydroxyacyl-ACP-dehydratase (FabZ) (3HACPR2)
   3-hydroxypimeloyl-ACP methyl ester → Enoylpimeloyl-ACP methyl ester + H2O  (cytosol)

16. Enoyl-ACP-reductase (FabI) (EACPR2)
   Enoylpimeloyl-ACP methyl ester + H+ + NADPH → NADP+ + Pimeloyl-ACP methyl ester  (cytosol)

17. Cleavage of ester from pimeloyl-ACP methyl ester (BioH) (PMACPME), EC 3.1.1.85
   H2O + Pimeloyl-ACP methyl ester → H+ + methanol + Pimeloyl-ACP  (cytosol)
   Genes: 766163.3.3937_4.peg

Genes: 766163.3.820.peg, BD79_RS03640, BD79_RS02035, BD79_RS05800, BD79_RS05795, 766163.3.821.peg, 766163.3.1726.peg, 766163.3.824.peg, 766163.3.3937_4.peg